One subsystem of Gut microbiome atlas model msp_0071, a genome-scale metabolic model of Roseburia hominis (metagenomic species pangenome msp_0071): 18 reactions.
The model file names no subsystems; reactions are grouped by the subsystem or pathway that their identifiers have in BiGG, VMH, KEGG or MetaCyc, so a group may be only a fragment of its pathway.

reaction | equation | compartment | EC | gene rule | PMID
L-Tyrosine:tRNA(Tyr) ligase (AMP-forming) | ATP + H+ + L-Tyrosine + tRNA(Tyr) => PPi + AMP + L-Tyrosyl-tRNA(Tyr) | cytosol | 6.1.1.1 | - | -
L-Alanine:tRNA(Ala) ligase (AMP-forming) | ATP + L-Alanine + H+ + tRNA(Ala) => PPi + AMP + L-Alanyl-tRNA | cytosol | 6.1.1.7 | - | -
L-Arginine:tRNA(Arg) ligase (AMP-forming) | ATP + L-Arginine + H+ + tRNA(Arg) => PPi + AMP + L-Arginyl-tRNA | cytosol | 6.1.1.19 | - | -
L-Asparagine:tRNA(Asn) ligase (AMP-forming) | ATP + H+ + L-Asparagine + tRNA(Asn) => PPi + AMP + Asn-tRNA(Asn) | cytosol | 6.1.1.22 | - | -
L-Cysteine:tRNA(Cys) ligase (AMP-forming) | ATP + H+ + L-Cysteine + tRNA(Cys) => PPi + AMP + L-Cysteinyl-tRNA(Cys) | cytosol | 6.1.1.16 | - | -
L-Glutamine:tRNA(Gln) ligase (AMP-forming) | ATP + L-Glutamine + H+ + tRNA(Gln) => PPi + AMP + Gln-tRNA(Gln) | cytosol | 6.1.1.18 | - | -
Glycine:tRNA(Gly) ligase (AMP-forming) | ATP + Glycine + H+ + tRNA(Gly) => PPi + AMP + Glycyl-tRNA(Gly) | cytosol | 6.1.1.14 | - | -
L-Histidine:tRNA(His) ligase (AMP-forming) | ATP + H+ + L-Histidine + tRNA(His) => PPi + AMP + L-Histidyl-tRNA(His) | cytosol | 6.1.1.21 | - | -
L-Isoleucine:tRNA(Ile) ligase (AMP-forming) | ATP + H+ + L-Isoleucine + tRNA(Ile) => PPi + AMP + L-Isoleucyl-tRNA(Ile) | cytosol | 6.1.1.5 | - | -
L-Leucine:tRNA(Leu) ligase (AMP-forming) | ATP + H+ + L-Leucine + tRNA(Leu) => PPi + AMP + L-Leucyl-tRNA | cytosol | 6.1.1.4 | - | -
L-Methionine:tRNAMet ligase (AMP-forming) | ATP + L-Methionine + H+ + tRNA(Met) => PPi + AMP + L-Methionyl-tRNA | cytosol | 6.1.1.10 | - | -
L-Phenylalanine:tRNA(Ala) ligase (AMP-forming) | ATP + L-Phenylalanine + H+ + tRNA(Phe) => PPi + AMP + L-Phenylalanyl-tRNA(Phe) | cytosol | 6.1.1.20 | - | -
L-Proline:tRNA(Pro) ligase (AMP-forming) | ATP + H+ + L-Proline + tRNA(Pro) => PPi + AMP + L-Prolyl-tRNA(Pro) | cytosol | 6.1.1.15 | - | -
L-Serine:tRNA(Ser) ligase (AMP-forming) | ATP + L-Serine + tRNA(Ser) => PPi + AMP + L-Seryl-tRNA(Ser) | cytosol | 6.1.1.11 | - | -
L-Threonine:tRNA(Thr) ligase (AMP-forming) | ATP + L-Threonine + tRNA(Thr) => PPi + AMP + L-Threonyl-tRNA(Thr) | cytosol | 6.1.1.3 | - | -
L-Tryptophan -tRNA(Trp) ligase (AMP-forming) | ATP + L-Tryptophan + H+ + tRNA(Trp) => PPi + AMP + L-Tryptophanyl-tRNA(Trp) | cytosol | 6.1.1.2 | - | -
L-Valine:tRNAVal ligase (AMP-forming) | ATP + H+ + L-Valine + tRNA(Val) => PPi + AMP + L-Valyl-tRNA(Val) | cytosol | 6.1.1.9 | - | -
L-Aspartate:tRNA(Asp) ligase (AMP-forming) | ATP + L-Aspartate + H+ + tRNA(Asp) => PPi + AMP + L-Aspartyl-tRNA(Asp) | cytosol | 6.1.1.12, 6.1.1.23 | - | -

Subsystem: Aminoacyl-tRNA biosynthesis